One subsystem of AGORA2 Lachnoclostridium nov ERR2221159, a genome-scale metabolic model of Lachnoclostridium nov ERR2221159, version 2.01: 127 reactions and 117 genes.
Reactions are grouped by the subsystem they have in other AGORA2 strains.

1. Demand for ATP, Cytosolic
   ATP + Water → ADP + proton + hydrogenphosphate  (cytoplasm)

2. DNA replication
   → DNA replication  (cytoplasm)
   Genes: (ERR2221159.contigs.RAST.CDS.1648 or ERR2221159.contigs.RAST.CDS.1973 or ERR2221159.contigs.RAST.CDS.927) and (ERR2221159.contigs.RAST.CDS.1060 or ERR2221159.contigs.RAST.CDS.643) and (ERR2221159.contigs.RAST.CDS.2257 or ERR2221159.contigs.RAST.CDS.3249) and ERR2221159.contigs.RAST.CDS.4157 and (ERR2221159.contigs.RAST.CDS.1610 or ERR2221159.contigs.RAST.CDS.4541) and ERR2221159.contigs.RAST.CDS.1055 and unknown gene and ERR2221159.contigs.RAST.CDS.254 and ERR2221159.contigs.RAST.CDS.4342 and unknown genes and ERR2221159.contigs.RAST.CDS.4315 and ERR2221159.contigs.RAST.CDS.2141 and ERR2221159.contigs.RAST.CDS.1054 and ERR2221159.contigs.RAST.CDS.1165 and unknown gene and ERR2221159.contigs.RAST.CDS.4606 and (ERR2221159.contigs.RAST.CDS.3899 or ERR2221159.contigs.RAST.CDS.400 or ERR2221159.contigs.RAST.CDS.1437) and (ERR2221159.contigs.RAST.CDS.644 or ERR2221159.contigs.RAST.CDS.1059) and ERR2221159.contigs.RAST.CDS.3748 and ERR2221159.contigs.RAST.CDS.4761 and ERR2221159.contigs.RAST.CDS.255 and (ERR2221159.contigs.RAST.CDS.1371 or ERR2221159.contigs.RAST.CDS.3356 or ERR2221159.contigs.RAST.CDS.1430)

3. Protein biosynthesis
   → Protein biosynthesis  (cytoplasm)
   Genes: ERR2221159.contigs.RAST.CDS.1776 and ERR2221159.contigs.RAST.CDS.3761 and ERR2221159.contigs.RAST.CDS.3710 and ERR2221159.contigs.RAST.CDS.1117 and ERR2221159.contigs.RAST.CDS.1104 and (ERR2221159.contigs.RAST.CDS.1446 or ERR2221159.contigs.RAST.CDS.1323) and ERR2221159.contigs.RAST.CDS.224 and ERR2221159.contigs.RAST.CDS.1039 and ERR2221159.contigs.RAST.CDS.1051 and ERR2221159.contigs.RAST.CDS.1601 and ERR2221159.contigs.RAST.CDS.3702 and ERR2221159.contigs.RAST.CDS.1106 and ERR2221159.contigs.RAST.CDS.755 and ERR2221159.contigs.RAST.CDS.1112 and ERR2221159.contigs.RAST.CDS.1126 and ERR2221159.contigs.RAST.CDS.1105 and (ERR2221159.contigs.RAST.CDS.2663 or ERR2221159.contigs.RAST.CDS.4301) and ERR2221159.contigs.RAST.CDS.3390 and ERR2221159.contigs.RAST.CDS.912 and ERR2221159.contigs.RAST.CDS.2403 and ERR2221159.contigs.RAST.CDS.2207 and ERR2221159.contigs.RAST.CDS.1113 and ERR2221159.contigs.RAST.CDS.3248 and ERR2221159.contigs.RAST.CDS.1120 and unknown gene and ERR2221159.contigs.RAST.CDS.1725 and unknown gene and ERR2221159.contigs.RAST.CDS.1115 and ERR2221159.contigs.RAST.CDS.4304 and ERR2221159.contigs.RAST.CDS.4719 and ERR2221159.contigs.RAST.CDS.600 and ERR2221159.contigs.RAST.CDS.3155 and ERR2221159.contigs.RAST.CDS.3760 and ERR2221159.contigs.RAST.CDS.4344 and ERR2221159.contigs.RAST.CDS.2522 and ERR2221159.contigs.RAST.CDS.1121 and ERR2221159.contigs.RAST.CDS.1103 and ERR2221159.contigs.RAST.CDS.4303 and ERR2221159.contigs.RAST.CDS.1130 and ERR2221159.contigs.RAST.CDS.1355 and ERR2221159.contigs.RAST.CDS.1131 and ERR2221159.contigs.RAST.CDS.1114 and ERR2221159.contigs.RAST.CDS.271 and ERR2221159.contigs.RAST.CDS.4738 and unknown gene and ERR2221159.contigs.RAST.CDS.1122 and ERR2221159.contigs.RAST.CDS.4613 and ERR2221159.contigs.RAST.CDS.3706 and ERR2221159.contigs.RAST.CDS.673 and ERR2221159.contigs.RAST.CDS.1128 and ERR2221159.contigs.RAST.CDS.1129 and ERR2221159.contigs.RAST.CDS.1124 and ERR2221159.contigs.RAST.CDS.1119 and ERR2221159.contigs.RAST.CDS.4598 and ERR2221159.contigs.RAST.CDS.2035 and ERR2221159.contigs.RAST.CDS.647 and ERR2221159.contigs.RAST.CDS.1118 and ERR2221159.contigs.RAST.CDS.1727 and ERR2221159.contigs.RAST.CDS.4305 and ERR2221159.contigs.RAST.CDS.3250 and (ERR2221159.contigs.RAST.CDS.390 or ERR2221159.contigs.RAST.CDS.2662) and ERR2221159.contigs.RAST.CDS.1083 and ERR2221159.contigs.RAST.CDS.372 and ERR2221159.contigs.RAST.CDS.2521 and ERR2221159.contigs.RAST.CDS.1125 and ERR2221159.contigs.RAST.CDS.399 and ERR2221159.contigs.RAST.CDS.1127 and ERR2221159.contigs.RAST.CDS.1101 and ERR2221159.contigs.RAST.CDS.225 and ERR2221159.contigs.RAST.CDS.1356 and ERR2221159.contigs.RAST.CDS.631 and ERR2221159.contigs.RAST.CDS.3709 and ERR2221159.contigs.RAST.CDS.1111 and ERR2221159.contigs.RAST.CDS.1116 and ERR2221159.contigs.RAST.CDS.1123 and ERR2221159.contigs.RAST.CDS.3621 and ERR2221159.contigs.RAST.CDS.599

4. RNA transcription
   → RNA transcription  (cytoplasm)
   Genes: unknown gene and ERR2221159.contigs.RAST.CDS.3722 and ERR2221159.contigs.RAST.CDS.1050 and ERR2221159.contigs.RAST.CDS.1609 and ERR2221159.contigs.RAST.CDS.268 and ERR2221159.contigs.RAST.CDS.4609 and ERR2221159.contigs.RAST.CDS.640 and ERR2221159.contigs.RAST.CDS.3382 and unknown genes and ERR2221159.contigs.RAST.CDS.3721 and ERR2221159.contigs.RAST.CDS.1102 and (ERR2221159.contigs.RAST.CDS.1372 or ERR2221159.contigs.RAST.CDS.2261)

Boundary reactions, cytoplasm, leaves the system: 4-Hydroxy-benzyl alcohol; 5-deoxyribose; Hydroquinone.

Boundary reactions, cytoplasm, both ways: 4,5-dihydroxy-2,3-pentanedione; Produced biomass; Peptidoglycan polymer (n-1 subunits).

Boundary reactions, extracellular, both ways: meso-2,6-Diaminoheptanedioate; L-cysteate(1-); Acetate; Acetaldehyde; N-acetyl-D-glucosamine; Adenosylcobalamin; L-alanine; L-alanyl-L-aspartate; L-alanyl-L-glutamine; L-alanyl-L-glutamate; L-alanylglycine; L-alanyl-L-histidine; L-alanyl-L-leucine; L-alanyl-L-threonine; Allantoin; L-arabinose; Arabinotriose; Arbutin; L-arginine; Arsenobetaine; (R)-3-hydroxybutyrate; butanesulfonate; calcium(2+); Cob(I)alamin; Cob(II)alamin; Cadmium; cellobiose; L-cysteinylglycine; Choline; Chloride; Carbon dioxide; Co2+; chromate; cytosine; Cu2+; Dextrin; 2-deoxy-D-ribose; ethanesulfonate; Ethanol; Fe2+; Fe3+; Folate; Formate; D-Fructose; D-Galactose; galactitol; D-Glucosamine; D-glucose; L-glutamate; Glycine; Glycyl-L-asparagine; Glycyl-L-aspartate; glycine betaine; Glycerol 3-phosphate; Gly-Cys; Glycyl-L-glutamine; Glycyl-L-glutamate; Glycylleucine; Glycyl-L-methionine; Glycylphenylalanine; Glycylproline; Glycyl-L-tyrosine; proton; Water; hexanesulfonate; Hg2+; L-histidine; Hypoxanthine; L-isoleucine; Isethionic acid; potassium; D-lactate; Lactose; L-leucine; Maltose; Maltohexaose; maltotriose; D-Mannose; L-methionine; L-methionyl-L-alanine; magnesium; Mn2+; D-Mannitol; 3-(n-Morpholino)Propanesulfonic Acid; Menaquinone 7; methanesulfonate; Sodium; Ammonium; O2; octadecanoate (n-C18:0); Ornithine; Lead; L-phenylalanine; Protoheme; hydrogenphosphate; (R)-Pantothenate; L-proline; Putrescine; D-ribose; Riboflavin; Salicin; D-glucitol; Siroheme; sulfate; Spermidine; Succinate; Sucrose; sulfoacetate; Taurine; Thiamin; Trehalose; L-tyrosine; uracil; L-valine; Xanthine; aldehydo-D-xylose; Zinc.

Genes: ERR2221159.contigs.RAST.CDS.1648, ERR2221159.contigs.RAST.CDS.1973, ERR2221159.contigs.RAST.CDS.927, ERR2221159.contigs.RAST.CDS.1060, ERR2221159.contigs.RAST.CDS.643, ERR2221159.contigs.RAST.CDS.2257, ERR2221159.contigs.RAST.CDS.3249, ERR2221159.contigs.RAST.CDS.4157, ERR2221159.contigs.RAST.CDS.1610, ERR2221159.contigs.RAST.CDS.4541, ERR2221159.contigs.RAST.CDS.1055, ERR2221159.contigs.RAST.CDS.254, ERR2221159.contigs.RAST.CDS.4342, ERR2221159.contigs.RAST.CDS.4315, ERR2221159.contigs.RAST.CDS.2141, ERR2221159.contigs.RAST.CDS.1054, ERR2221159.contigs.RAST.CDS.1165, ERR2221159.contigs.RAST.CDS.4606, ERR2221159.contigs.RAST.CDS.3899, ERR2221159.contigs.RAST.CDS.400, ERR2221159.contigs.RAST.CDS.1437, ERR2221159.contigs.RAST.CDS.644, ERR2221159.contigs.RAST.CDS.1059, ERR2221159.contigs.RAST.CDS.3748, ERR2221159.contigs.RAST.CDS.4761, ERR2221159.contigs.RAST.CDS.255, ERR2221159.contigs.RAST.CDS.1371, ERR2221159.contigs.RAST.CDS.3356, ERR2221159.contigs.RAST.CDS.1430, ERR2221159.contigs.RAST.CDS.1776, ERR2221159.contigs.RAST.CDS.3761, ERR2221159.contigs.RAST.CDS.3710, ERR2221159.contigs.RAST.CDS.1117, ERR2221159.contigs.RAST.CDS.1104, ERR2221159.contigs.RAST.CDS.1446, ERR2221159.contigs.RAST.CDS.1323, ERR2221159.contigs.RAST.CDS.224, ERR2221159.contigs.RAST.CDS.1039, ERR2221159.contigs.RAST.CDS.1051, ERR2221159.contigs.RAST.CDS.1601, ERR2221159.contigs.RAST.CDS.3702, ERR2221159.contigs.RAST.CDS.1106, ERR2221159.contigs.RAST.CDS.755, ERR2221159.contigs.RAST.CDS.1112, ERR2221159.contigs.RAST.CDS.1126, ERR2221159.contigs.RAST.CDS.1105, ERR2221159.contigs.RAST.CDS.2663, ERR2221159.contigs.RAST.CDS.4301, ERR2221159.contigs.RAST.CDS.3390, ERR2221159.contigs.RAST.CDS.912, ERR2221159.contigs.RAST.CDS.2403, ERR2221159.contigs.RAST.CDS.2207, ERR2221159.contigs.RAST.CDS.1113, ERR2221159.contigs.RAST.CDS.3248, ERR2221159.contigs.RAST.CDS.1120, ERR2221159.contigs.RAST.CDS.1725, ERR2221159.contigs.RAST.CDS.1115, ERR2221159.contigs.RAST.CDS.4304, ERR2221159.contigs.RAST.CDS.4719, ERR2221159.contigs.RAST.CDS.600, ERR2221159.contigs.RAST.CDS.3155, ERR2221159.contigs.RAST.CDS.3760, ERR2221159.contigs.RAST.CDS.4344, ERR2221159.contigs.RAST.CDS.2522, ERR2221159.contigs.RAST.CDS.1121, ERR2221159.contigs.RAST.CDS.1103, ERR2221159.contigs.RAST.CDS.4303, ERR2221159.contigs.RAST.CDS.1130, ERR2221159.contigs.RAST.CDS.1355, ERR2221159.contigs.RAST.CDS.1131, ERR2221159.contigs.RAST.CDS.1114, ERR2221159.contigs.RAST.CDS.271, ERR2221159.contigs.RAST.CDS.4738, ERR2221159.contigs.RAST.CDS.1122, ERR2221159.contigs.RAST.CDS.4613, ERR2221159.contigs.RAST.CDS.3706, ERR2221159.contigs.RAST.CDS.673, ERR2221159.contigs.RAST.CDS.1128, ERR2221159.contigs.RAST.CDS.1129, ERR2221159.contigs.RAST.CDS.1124, ERR2221159.contigs.RAST.CDS.1119, ERR2221159.contigs.RAST.CDS.4598, ERR2221159.contigs.RAST.CDS.2035, ERR2221159.contigs.RAST.CDS.647, ERR2221159.contigs.RAST.CDS.1118, ERR2221159.contigs.RAST.CDS.1727, ERR2221159.contigs.RAST.CDS.4305, ERR2221159.contigs.RAST.CDS.3250, ERR2221159.contigs.RAST.CDS.390, ERR2221159.contigs.RAST.CDS.2662, ERR2221159.contigs.RAST.CDS.1083, ERR2221159.contigs.RAST.CDS.372, ERR2221159.contigs.RAST.CDS.2521, ERR2221159.contigs.RAST.CDS.1125, ERR2221159.contigs.RAST.CDS.399, ERR2221159.contigs.RAST.CDS.1127, ERR2221159.contigs.RAST.CDS.1101, ERR2221159.contigs.RAST.CDS.225, ERR2221159.contigs.RAST.CDS.1356, ERR2221159.contigs.RAST.CDS.631, ERR2221159.contigs.RAST.CDS.3709, ERR2221159.contigs.RAST.CDS.1111, ERR2221159.contigs.RAST.CDS.1116, ERR2221159.contigs.RAST.CDS.1123, ERR2221159.contigs.RAST.CDS.3621, ERR2221159.contigs.RAST.CDS.599, ERR2221159.contigs.RAST.CDS.3722, ERR2221159.contigs.RAST.CDS.1050, ERR2221159.contigs.RAST.CDS.1609, ERR2221159.contigs.RAST.CDS.268, ERR2221159.contigs.RAST.CDS.4609, ERR2221159.contigs.RAST.CDS.640, ERR2221159.contigs.RAST.CDS.3382, ERR2221159.contigs.RAST.CDS.3721, ERR2221159.contigs.RAST.CDS.1102, ERR2221159.contigs.RAST.CDS.1372, ERR2221159.contigs.RAST.CDS.2261

Subsystem: Exchange/demand reaction